AGORA2 Klebsiella pneumoniae VAKPC278: Tryptophan metabolism
Organism: Klebsiella pneumoniae VAKPC278
16 reactions and 31 genes.
Reactions are grouped by the subsystem they have in other AGORA2 strains.

- 5-hydroxy-L-tryptophan + H+ -> CO2 + Serotonin in the cytoplasm. 5-Hydroxy-L-Tryptophan Decarboxy-Lyase (EC 4.1.1.28), encoded by Y976_RS08415 or WP_004151857.1.
- 5-hydroxykynurenine + H+ -> 5-Hydroxykynurenamine + CO2 in the cytoplasm. 5-Hydroxykynurenamine Decarboxy-Lyase (EC 4.1.1.28), encoded by WP_004151857.1 or Y976_RS08415.
- 2 Acetyl-CoA <-> Acetoacetyl-CoA + CoA in the cytoplasm. Acetyl Coenzyme A C-Acetyltransferase (EC 2.3.1.9), encoded by Y976_RS07955 or Y976_RS13490 or Y976_RS15920 or WP_004151639.1 or Y976_RS20675 or Y976_RS19250 or Y976_RS07955 or WP_002916052.1 or WP_004151558.1 or Y976_RS19250 or WP_004151182.1 or WP_004151578.1 or Y976_RS13490 or Y976_RS15920 or Y976_RS21755 or Y976_RS20675.
- chorismate + L-glutamine -> anthranilate + L-glutamate + H+ + Pyruvate in the cytoplasm. anthranilate synthase (EC 4.1.3.27), encoded by 1284827.3.836_1.peg or 1284827.3.837_2_5.peg.
- anthranilate + 5-Phospho-alpha-D-ribose 1-diphosphate -> Diphosphate + N-(5-Phospho-D-ribosyl)anthranilate in the cytoplasm. anthranilate phosphoribosyltransferase (EC 2.4.2.18), encoded by 1284827.3.837_2_5.peg.
- N-(5-Phospho-D-ribosyl)anthranilate <-> 1-(2-Carboxyphenylamino)-1-deoxy-D-ribulose 5-phosphate in the cytoplasm. phosphoribosylanthranilate isomerase (EC 5.3.1.24), encoded by 1284827.3.838_9_6.peg.
- 1-(2-Carboxyphenylamino)-1-deoxy-D-ribulose 5-phosphate + H+ -> C-(3-Indolyl)-glycerol 3-phosphate + CO2 + H2O in the cytoplasm. indole-3-glycerol-phosphate synthase (EC 4.1.1.48), encoded by 1284827.3.838_9_6.peg.
- C-(3-Indolyl)-glycerol 3-phosphate + L-serine -> Glyceraldehyde 3-phosphate + H2O + L-tryptophan in the cytoplasm. tryptophan synthase (indoleglycerol phosphate) (EC 4.2.1.20), encoded by 1284827.3.839_11.peg or 1284827.3.840_10.peg.
- C-(3-Indolyl)-glycerol 3-phosphate <-> Glyceraldehyde 3-phosphate + Indole in the cytoplasm. (1S,2R)-1-C-(indol-3-yl)glycerol 3-phosphate (EC 4.2.1.20), encoded by (Y976_RS22695 and Y976_RS22690) or Y976_RS03890.
- Indole + L-serine -> H2O + L-tryptophan in the cytoplasm. tryptophan synthase (indole) (EC 4.2.1.122, 4.2.1.20), encoded by (Y976_RS22690 and Y976_RS22695) or Y976_RS03890.
- H+ + L-tryptophan -> CO2 + Tryptamine in the cytoplasm. L-Tryptophan Decarboxy-Lyase (EC 4.1.1.28), encoded by Y976_RS08415 or WP_004151857.1.
- chorismate + Ammonium -> anthranilate + H2O + H+ + Pyruvate in the cytoplasm. anthranilate synthase 2 (EC 4.1.3.27), encoded by Y976_RS22675 and Y976_RS22680.
- 5-(beta-Formylethyl)-4,6-dihydroxypicolinate + H2O + NADP+ <-> 5-(beta-Carboxyethyl)-4,6-dihydroxypicolinate + 2 H+ + NADPH in the cytoplasm. 5-(2-Formylethyl)-4,6-dihydroxypicolinate: NADP+ Oxidoreductase, encoded by WP_002913227.1 or WP_002920570.1 or Y976_RS20290 or WP_004884666.1 or Y976_RS10560.
- 5-(beta-Formylethyl)-4,6-dihydroxypicolinate + H2O + NAD+ <-> 5-(beta-Carboxyethyl)-4,6-dihydroxypicolinate + 2 H+ + NADH in the cytoplasm. 5-(2-Formylethyl)-4,6-dihydroxypicolinate: NAD+ Oxidoreductase, encoded by WP_002920570.1 or WP_002913227.1 or WP_004884666.1 or Y976_RS20290 or Y976_RS10560.
- 2 3-hydroxyanthranilate + 4 O2 -> Cinnavalininate + 2 Hydrogen peroxide + 4 H+ + 2 superoxide in the cytoplasm. Catalase (EC 1.11.1.6), encoded by Y976_RS22810.
- cis,cis-2-amino-3-(3-oxoprop-1-enyl)but-2-enedioate + H+ -> 2-aminomuconate 6-semialdehyde(1-) + CO2 in the cytoplasm. Picolinic Acid Decarboxylase (EC 4.1.1.45), encoded by WP_002920331.1 or WP_002910719.1.

Genes: Y976_RS08415, WP_004151857.1, Y976_RS07955, Y976_RS13490, Y976_RS15920, WP_004151639.1, Y976_RS20675, Y976_RS19250, WP_002916052.1, WP_004151558.1, WP_004151182.1, WP_004151578.1, Y976_RS21755, 1284827.3.837_2_5.peg, 1284827.3.836_1.peg, Y976_RS22675, Y976_RS22680, WP_002913227.1, WP_002920570.1, Y976_RS20290, WP_004884666.1, Y976_RS10560, Y976_RS22810, 1284827.3.838_9_6.peg, WP_002920331.1, WP_002910719.1, 1284827.3.839_11.peg, 1284827.3.840_10.peg, Y976_RS22690, Y976_RS22695, Y976_RS03890